Path2Models BMID000000141006: Tropane, piperidine and pyridine alkaloid biosynthesis
Organism: Escherichia coli O157:H7 str. EDL933
3 reactions and 5 genes.
The model assigns no subsystems; reactions are grouped by the KEGG pathway of their KEGG reaction, so a group may be only a fragment of its pathway. Arrows are two-way because the pipeline did not curate directions.

1. L-lysine carboxy-lyase (cadaverine-forming), EC 4.1.1.18
   H(+) + L-lysinium(1+) <-> CO(2) + cadaverine  (intracellular)
   Genes: Z0198 or Z5734

2. L-Phenylalanine:2-oxoglutarate aminotransferase, EC 2.6.1.1, 2.6.1.24, 2.6.1.42, 2.6.1.5, 2.6.1.57, 2.6.1.58, 2.6.1.60, 2.6.1.7, 2.6.1.9
   2-oxoglutarate + L-phenylalanine <-> keto-phenylpyruvate + L-glutamate  (intracellular)
   Genes: Z5652 or Z3183 or Z1275

3. L-phenylalanine:pyruvate aminotransferase, EC 2.6.1.58
   pyruvate + L-phenylalanine <-> keto-phenylpyruvate + L-alanine zwitterion  (intracellular)
   Genes: Z1275 or Z3183 or Z5652